# Glyoxylate and dicarboxylate metabolism - Pseudomonas monteilii SB3101
KEGG pathway pmot00630
Organism: Pseudomonas monteilii SB3101 (Prokaryotes > Bacteria > other Gammaproteobacteria > Pseudomonas)
The steps and any description are KEGG's general ones. This genome's genes are matched to them by orthology.
Class: Metabolism > Carbohydrate metabolism

Glyoxylate cycle (module M00012, complete in this genome):
1. Acetyl-CoA + Oxaloacetate <=> Citrate. Citrate + CoA <=> Acetyl-CoA + H2O + Oxaloacetate (R00351, EC 2.3.3.1, 2.3.3.5). Catalysed by citrate synthase: gltA (X970_16840); 2-methylcitrate synthase: X970_07520.
2. Citrate <=> cis-Aconitate. Citrate <=> cis-Aconitate + H2O (R01325, EC 4.2.1.3). Catalysed by aconitate hydratase: X970_06415; aconitate hydratase 2 / 2-methylisocitrate dehydratase: X970_07540.
3. cis-Aconitate <=> Isocitrate. Isocitrate <=> cis-Aconitate + H2O (R01900, EC 4.2.1.3). Catalysed by aconitate hydratase: X970_06415; aconitate hydratase 2 / 2-methylisocitrate dehydratase: X970_07540.
4. Isocitrate => Glyoxylate. Isocitrate <=> Succinate + Glyoxylate (R00479, EC 4.1.3.1). Catalysed by isocitrate/methylisocitrate lyase: X970_16440.
5. Acetyl-CoA + Glyoxylate <=> (S)-Malate. (S)-Malate + CoA <=> Acetyl-CoA + H2O + Glyoxylate (R00472, EC 2.3.3.9). Catalysed by malate synthase: X970_00085, X970_15130.
6. (S)-Malate <=> Oxaloacetate. (S)-Malate + NAD+ <=> Oxaloacetate + NADH + H+ (R00342, EC 1.1.1.37). Catalysed by malate dehydrogenase: X970_01675.

Further reactions:
Acetyl-CoA => Acetoacetyl-CoA. 2 Acetyl-CoA <=> CoA + Acetoacetyl-CoA (R00238, EC 2.3.1.9). Catalysed by acetyl-CoA C-acetyltransferase: X970_01330, X970_06945, X970_15165, X970_21635.
(R)-3-Hydroxybutanoyl-CoA => Crotonoyl-CoA. (R)-3-Hydroxybutanoyl-CoA <=> Crotonoyl-CoA + H2O (R03027, EC 4.2.1.55). Catalysed by 3-hydroxybutyryl-CoA dehydratase: X970_18655.
2-Phosphoglycolate => Glycolate. 2-Phosphoglycolate + H2O <=> Glycolate + Orthophosphate (R01334, EC 3.1.3.18). Catalysed by phosphoglycolate phosphatase: X970_00445, X970_05640, X970_26130.
Glycolate + Oxygen <=> Glyoxylate + Hydrogen peroxide (R00475, EC 1.1.3.15). Catalysed by glycolate dehydrogenase FAD-linked subunit: X970_15110; glycolate dehydrogenase FAD-binding subunit: glcE (X970_15115); glycolate dehydrogenase iron-sulfur subunit: glcF (X970_15120).
Hydrogen peroxide => Oxygen. 2 Hydrogen peroxide <=> Oxygen + 2 H2O (R00009, EC 1.11.1.6). Catalysed by catalase: X970_00810, X970_11485, katE (X970_26240).
Glycine => L-Serine. 5,10-Methylenetetrahydrofolate + Glycine + H2O <=> Tetrahydrofolate + L-Serine (R00945, EC 2.1.2.1). Catalysed by glycine hydroxymethyltransferase: glyA (X970_01740), glyA (X970_27425).
Hydroxypyruvate => D-Glycerate. D-Glycerate + NAD+ <=> Hydroxypyruvate + NADH + H+ (R01388, EC 1.1.1.29, 1.1.1.81). Catalysed by glycerate dehydrogenase: X970_02300; glyoxylate/hydroxypyruvate/2-ketogluconate reductase: X970_21445.
Hydroxypyruvate => D-Glycerate. D-Glycerate + NADP+ <=> Hydroxypyruvate + NADPH + H+ (R01392, EC 1.1.1.79, 1.1.1.81). Catalysed by glyoxylate/hydroxypyruvate/2-ketogluconate reductase: X970_21445.
Glycine => Ammonia. Glycine + Tetrahydrofolate + NAD+ <=> 5,10-Methylenetetrahydrofolate + Ammonia + CO2 + NADH + H+ (R01221, EC 1.4.1.27). Catalysed by glycine cleavage system P protein (glycine dehydrogenase): X970_03290, X970_24555; dihydrolipoyl dehydrogenase: X970_16805, X970_17935, X970_25420; glycine cleavage system T protein (aminomethyltransferase): gcvT (X970_03280), gcvT (X970_24565); glycine cleavage system H protein: X970_03295, X970_24560.
Glyoxylate => 2-Hydroxy-3-oxopropanoate. 2 Glyoxylate <=> 2-Hydroxy-3-oxopropanoate + CO2 (R00013, EC 4.1.1.47). Catalysed by tartronate-semialdehyde synthase: X970_17390.
Formate <=> CO2. Formate + NAD+ <=> H+ + CO2 + NADH (R00519, EC 1.17.1.9). Catalysed by formate dehydrogenase major subunit: X970_00850, X970_00855, X970_06790; formate dehydrogenase iron-sulfur subunit: X970_00860, X970_06785; formate dehydrogenase subunit delta: X970_06795; formate dehydrogenase subunit gamma: X970_00865, X970_06780.
Glycolate <=> Glyoxylate. Glycolate + NADP+ <=> Glyoxylate + NADPH + H+ (R00465, EC 1.1.1.79). Catalysed by glyoxylate/hydroxypyruvate/2-ketogluconate reductase: X970_21445.
Glycolate => Glyoxylate. Glycolate + Acceptor <=> Glyoxylate + Reduced acceptor (R00476, EC 1.1.99.14). Catalysed by glycolate dehydrogenase FAD-linked subunit: X970_15110; glycolate dehydrogenase FAD-binding subunit: glcE; glycolate dehydrogenase iron-sulfur subunit: glcF.
Glycolate <=> Glyoxylate. Glycolate + NAD+ <=> Glyoxylate + NADH + H+ (R00717, EC 1.1.1.29). Catalysed by glycerate dehydrogenase: X970_02300.
L-Glutamate => L-Glutamine. ATP + L-Glutamate + Ammonia <=> ADP + Orthophosphate + L-Glutamine (R00253, EC 6.3.1.2). Catalysed by glutamine synthetase: X970_08955, X970_12895, X970_14810, X970_18630, glnA (X970_23790), X970_24505, X970_24515, X970_25075.
Hydroxypyruvate <=> 2-Hydroxy-3-oxopropanoate (R01394, EC 5.3.1.22). Catalysed by hydroxypyruvate isomerase: X970_17395.
D-Glycerate <=> 2-Hydroxy-3-oxopropanoate. D-Glycerate + NAD+ <=> 2-Hydroxy-3-oxopropanoate + NADH + H+ (R01745, EC 1.1.1.60). Catalysed by 2-hydroxy-3-oxopropionate reductase: X970_17400.
D-Glycerate <=> 2-Hydroxy-3-oxopropanoate. D-Glycerate + NADP+ <=> 2-Hydroxy-3-oxopropanoate + NADPH + H+ (R01747, EC 1.1.1.60). Catalysed by 2-hydroxy-3-oxopropionate reductase: X970_17400.
D-Glycerate => 2-Phospho-D-glycerate. D-Glycerate + ATP <=> 2-Phospho-D-glycerate + ADP (R08572, EC 2.7.1.165). Catalysed by glycerate 2-kinase: X970_12725; glycerate 2-kinase: X970_17405.
Acetate => Acetyl-CoA. ATP + Acetate + CoA <=> AMP + Diphosphate + Acetyl-CoA (R00235, EC 6.2.1.1). Catalysed by acetyl-CoA synthetase: X970_06935, X970_18085, X970_22065.
(R,R)-Tartaric acid <=> Oxaloacetate. (R,R)-Tartaric acid <=> Oxaloacetate + H2O (R00339, EC 4.2.1.32). Catalysed by L(+)-tartrate dehydratase alpha subunit: X970_08510; L(+)-tartrate dehydratase beta subunit: X970_08505.
4-Hydroxy-2-oxoglutarate <=> Pyruvate + Glyoxylate (R00470, EC 4.1.3.42). Catalysed by 2-dehydro-3-deoxyphosphogluconate aldolase / (4S)-4-hydroxy-2-oxoglutarate aldolase: X970_03460.
N-Formylderivatives => Formate. N-Formyl-L-glutamate + H2O <=> Formate + L-Glutamate (R00525, EC 3.5.1.68). Catalysed by N-formylglutamate deformylase: X970_23705.
N-Formylderivatives => Formate. 10-Formyltetrahydrofolate + H2O <=> Formate + Tetrahydrofolate (R00944, EC 3.5.1.10). Catalysed by formyltetrahydrofolate deformylase: X970_15365, X970_20745, X970_27450.

Modules complete in this genome:
Glyoxylate cycle (M00012)
Glycine cleavage system (M00621)
